v4.1.2 (Halion1/dFBA-Y.lipo): Steroid biosynthesis
Organism: Yarrowia lipolytica
25 reactions and 19 genes.

1. acyl-CoA:sterol acyltransferase (oleoyl-CoA:ergosterol), ER membrane, EC 2.3.1.26
   oleoyl-CoA + ergosterol <-> CoA + ergosteryl oleate  (endoplasmic reticulum membrane)
   Genes: YALI0F06578g
   Evidence: PMID 10672016
   Note: Reaction included due to orthology and bidirectional BLAST with S. cerevisiae gene, added by getModelFromHomology

2. acyl-CoA:sterol acyltransferase (palmitoleoyl-CoA:ergosterol), ER membrane, EC 2.3.1.26
   palmitoleoyl-CoA + ergosterol <-> CoA + ergosteryl palmitoleate  (endoplasmic reticulum membrane)
   Genes: YALI0F06578g
   Evidence: PMID 10672016
   Note: Reaction included due to orthology and bidirectional BLAST with S. cerevisiae gene, added by getModelFromHomology

3. C-s24 sterol reductase, EC 1.3.1.71
   ergosta-5,7,22,24(28)-tetraen-3beta-ol + H+ + NADPH -> ergosterol + NADP(+)  (endoplasmic reticulum)
   Genes: YALI0D19206g
   Note: Reaction included due to orthology and bidirectional BLAST with S. cerevisiae gene, added by getModelFromHomology

4. lanosterol synthase, EC 5.4.99.7
   (S)-2,3-epoxysqualene -> lanosterol  (cytoplasm)
   Genes: YALI0F04378g
   Note: Reaction included due to bidirectional BLAST with S. cerevisiae gene, added by getModelFromHomology

5. cytochrome P450 lanosterol 14-alpha-demethylase (NADP), EC 1.14.13.70, 1.6.2.4
   2 H+ + lanosterol + 3 NADPH + 3 oxygen -> 4,4-dimethyl-5alpha-cholesta-8,14,24-trien-3beta-ol + formate + 4 H2O + 3 NADP(+)  (cytoplasm)
   Genes: YALI0B05126g and YALI0D04422g
   Evidence: PMID 10622712
   Note: Reaction included due to bidirectional BLAST with S. cerevisiae gene, added by getModelFromHomology

6. C-14 sterol reductase, EC 1.3.1.70
   4,4-dimethyl-5alpha-cholesta-8,14,24-trien-3beta-ol + H+ + NADPH -> 14-demethyllanosterol + NADP(+)  (cytoplasm)
   Genes: YALI0B23298g
   Note: Reaction included due to orthology and bidirectional BLAST with S. cerevisiae gene, added by getModelFromHomology

7. C-4 sterol methyl oxidase (4,4-dimethylzymosterol), EC 1.14.13.72
   14-demethyllanosterol + 3 H+ + 3 NADPH + 3 oxygen -> 4beta-methylzymosterol-4alpha-carboxylic acid + 4 H2O + 3 NADP(+)  (cytoplasm)
   Genes: YALI0F11297g
   Note: Reaction included due to bidirectional BLAST with S. cerevisiae gene, added by getModelFromHomology

8. C-3 sterol dehydrogenase (4-methylzymosterol), EC 1.1.1.170
   4beta-methylzymosterol-4alpha-carboxylic acid + NAD -> 3-dehydro-4-methylzymosterol + CO2 + H+ + NADH  (cytoplasm)
   Genes: YALI0C22165g
   Note: Reaction included due to orthology and bidirectional BLAST with S. cerevisiae gene, added by getModelFromHomology

9. C-3 sterol keto reductase (4-methylzymosterol), EC 1.1.1.270
   3-dehydro-4-methylzymosterol + H+ + NADPH -> 4alpha-methylzymosterol + NADP(+)  (cytoplasm)
   Genes: YALI0B17644g
   Note: Reaction included due to orthology and bidirectional BLAST with S. cerevisiae gene, added by getModelFromHomology

10. C-4 methyl sterol oxidase, EC 1.14.13.72
   4alpha-methylzymosterol + H+ + NADPH + oxygen -> H2O + NADP(+) + zymosterol intermediate 1a  (cytoplasm)
   Genes: YALI0F11297g
   Note: Reaction included due to bidirectional BLAST with S. cerevisiae gene, added by getModelFromHomology

11. C-3 sterol dehydrogenase, EC 1.1.1.170
   NADP(+) + zymosterol intermediate 1c -> CO2 + H+ + NADPH + zymosterol intermediate 2  (cytoplasm)
   Genes: YALI0C22165g
   Evidence: PMID 22194828
   Note: Reaction included due to orthology and bidirectional BLAST with S. cerevisiae gene, added by getModelFromHomology

12. C-3 sterol keto reductase (zymosterol), EC 1.1.1.270
   H+ + NADPH + zymosterol intermediate 2 -> NADP(+) + zymosterol  (cytoplasm)
   Genes: YALI0B17644g
   Note: Reaction included due to orthology and bidirectional BLAST with S. cerevisiae gene, added by getModelFromHomology

13. S-adenosyl-methionine delta-24-sterol-c-methyltransferase, EC 2.1.1.41
   S-adenosyl-L-methionine + zymosterol -> fecosterol + H+ + S-adenosyl-L-homocysteine  (cytoplasm)
   Genes: YALI0F08701g
   Note: Reaction included due to orthology and bidirectional BLAST with S. cerevisiae gene, added by getModelFromHomology

14. C-8 sterol isomerase, EC 5.-.-.-
   fecosterol -> episterol  (cytoplasm)
   Genes: YALI0B17204g or YALI0E32065g
   Note: Reaction included due to orthology and bidirectional BLAST with S. cerevisiae gene, added by getModelFromHomology

15. C-5 sterol desaturase, EC 1.14.19.20
   episterol + H+ + NADPH + oxygen -> ergosta-5,7,24(28)-trien-3beta-ol + 2 H2O + NADP(+)  (cytoplasm)
   Genes: YALI0D20878g
   Note: Reaction included due to orthology and bidirectional BLAST with S. cerevisiae gene, added by getModelFromHomology

16. C-22 sterol desaturase (NADP), EC 1.14.19.41
   ergosta-5,7,24(28)-trien-3beta-ol + H+ + NADPH + oxygen -> ergosta-5,7,22,24(28)-tetraen-3beta-ol + 2 H2O + NADP(+)  (cytoplasm)
   Genes: YALI0A18062g
   Note: Reaction included due to orthology and bidirectional BLAST with S. cerevisiae gene, added by getModelFromHomology

17. C-4 methyl sterol oxidase, EC 1.14.13.72
   H+ + NADPH + oxygen + zymosterol intermediate 1a -> 2 H2O + NADP(+) + zymosterol intermediate 1b  (cytoplasm)
   Genes: YALI0F11297g
   Note: Reaction included due to bidirectional BLAST with S. cerevisiae gene, added by getModelFromHomology

18. C-4 methyl sterol oxidase, EC 1.14.13.72
   H+ + NADPH + oxygen + zymosterol intermediate 1b -> H2O + NADP(+) + zymosterol intermediate 1c  (cytoplasm)
   Genes: YALI0F11297g
   Evidence: PMID 22194828
   Note: Reaction included due to bidirectional BLAST with S. cerevisiae gene, added by getModelFromHomology

19. squalene epoxidase (NAD), EC 1.14.14.17
   H+ + NADH + oxygen + squalene -> (S)-2,3-epoxysqualene + H2O + NAD  (endoplasmic reticulum)
   Genes: YALI0E15730g
   Evidence: PMID 10622712
   Note: Reaction included due to orthology and bidirectional BLAST with S. cerevisiae gene, added by getModelFromHomology

20. squalene epoxidase (NADP), EC 1.14.14.17
   H+ + NADPH + oxygen + squalene -> (S)-2,3-epoxysqualene + H2O + NADP(+)  (endoplasmic reticulum)
   Genes: YALI0E15730g
   Evidence: PMID 10622712
   Note: Reaction included due to orthology and bidirectional BLAST with S. cerevisiae gene, added by getModelFromHomology

21. squalene synthase, EC 2.5.1.21
   2 farnesyl diphosphate + H+ + NADPH -> 2 diphosphate + NADP(+) + squalene  (cytoplasm)
   Genes: YALI0A10076g
   Note: Reaction included due to orthology and bidirectional BLAST with S. cerevisiae gene, added by getModelFromHomology

22. ergosteryl ester hydrolase (16:1), lipid particle, EC 3.1.1.13
   ergosteryl palmitoleate + H2O -> ergosterol + H+ + palmitoleate  (lipid particle)
   Genes: YALI0E00528g or YALI0E32035g
   Evidence: PMID 16835446, 14640980
   Note: Reaction included due to orthology and bidirectional BLAST with S. cerevisiae gene, added by getModelFromHomology

23. ergosteryl ester hydrolase (18:1), lipid particle, EC 3.1.1.13
   H2O + ergosteryl oleate -> ergosterol + H+ + oleate  (lipid particle)
   Genes: YALI0E00528g or YALI0E32035g
   Evidence: PMID 16835446, 14640980
   Note: Reaction included due to orthology and bidirectional BLAST with S. cerevisiae gene, added by getModelFromHomology

24. PC phospholipase A2, lipid particle, EC 3.1.1.3
   H2O + phosphatidylcholine -> H+ + fatty acid + 1-acylglycerophosphocholine  (lipid particle)
   Genes: YALI0F10010g
   Evidence: PMID 22345606
   Note: Reaction included due to bidirectional BLAST with S. cerevisiae gene, collapsed lipid metabolism

25. PE phospholipase A2, lipid particle, EC 3.1.1.3
   H2O + phosphatidylethanolamine -> H+ + fatty acid + 1-acylglycerophosphoethanolamine  (lipid particle)
   Genes: YALI0F10010g
   Evidence: PMID 22345606
   Note: Reaction included due to bidirectional BLAST with S. cerevisiae gene, collapsed lipid metabolism